Model Exported from COBRA Toolbox (emilpaulitz/PCM): terpenoid backbone biosynthesis, MEP/DOXP pathway
Organism: an organism or community that the file does not name
8 reactions and 4 genes.

- [PR0101] Isopentenyl_diphosphate + Dimethylallyl_diphosphate + 0.448082 prot_standard → Diphosphate, Pyrophosphate + Geranyl_diphosphate in the chloroplast. dimethylallyltranstransferase_d0 (EC 2.5.1.1), no gene assigned. Rhea 22408, 22409; KEGG R01658; MetaNetX MNXR97512.
- Diphosphate, Pyrophosphate + 4-Cytidine_5-diphospho-2-C-methyl-D-erythritol + 0.310545 prot_G00632 → H+, proton + 2-C-Methyl-D-erythritol_4-phosphate + Cytidine triphosphate in the chloroplast. 2-C-methyl-D-erythritol_4-phosphate_cytidylyltransferase (reversible) (EC 2.7.7.60), encoded by ATAre_2_2G11420. Rhea 13429, 13430; KEGG R05633; MetaNetX MNXR153215.
- NADPH + H+, proton + 1-Deoxy-D-xylulose_5-phosphate + 2.72885 prot_G01303 → NADP+ + 2-C-Methyl-D-erythritol_4-phosphate in the chloroplast. 1-deoxy-D-xylulose-5-phosphate_isomeroreductase (reversible) (EC 1.1.1.267), encoded by ATAre_2_5G60870. Rhea 13717, 13718; KEGG R05688; MetaNetX MNXR153413.
- NADP+ + 2-C-Methyl-D-erythritol_4-phosphate + 2.72885 prot_G01303 → NADPH + H+, proton + 1-Deoxy-D-xylulose_5-phosphate in the chloroplast. 1-deoxy-D-xylulose-5-phosphate_isomeroreductase (EC 1.1.1.267), encoded by ATAre_2_5G60870. Rhea 13717, 13718; KEGG R05688; MetaNetX MNXR153413.
- Pyruvate + H+, proton + Glyceraldehyde 3-phosphate + 33.4733 prot_G01068 → 1-Deoxy-D-xylulose_5-phosphate + CO2, carbon dioxide in the chloroplast. 1-deoxy-D-xylulose-5-phosphate_synthase (EC 2.2.1.7), encoded by ATAre_2_4G22950. Rhea 12605, 12606; KEGG R05636; MetaNetX MNXR153417.
- H+, proton + 2 Reduced ferredoxin + 2-C-Methyl-D-erythritol 2 4-cyclodiphosphate + 0.448082 prot_standard → H2O, water + 2 Oxidized ferredoxin + [PR0101] 1-Hydroxy-2-methyl-2-butenyl_4-diphosphate in the chloroplast. (E)-4-hydroxy-3-methylbut-2-enyl-diphosphate synthase (EC 1.17.7.1), no gene assigned. KEGG R08689; MetaNetX MNXR196167.
- H+, proton + 2-C-Methyl-D-erythritol_4-phosphate + Cytidine triphosphate + 0.310545 prot_G00632 → Diphosphate, Pyrophosphate + 4-Cytidine_5-diphospho-2-C-methyl-D-erythritol in the chloroplast. 2-C-methyl-D-erythritol 4-phosphate cytidylyltransferase (EC 2.7.7.60), encoded by ATAre_2_2G11420. Rhea 13429, 13430; KEGG R05633; MetaNetX MNXR153215.
- Adenosine 5-triphosphate + 4-Cytidine_5-diphospho-2-C-methyl-D-erythritol + 0.487235 prot_G00645 → Adenosine 5-diphosphate + H+, proton + 2-Phospho-4-cytidine_5-diphospho-2-C-methyl-D-erythritol in the chloroplast. CDP-ME_kinase (EC 2.7.1.148), encoded by ATAre_2_2G26130. Rhea 18437, 18438; KEGG R05634; MetaNetX MNXR153163.

Genes: ATAre_2_2G26130, ATAre_2_5G60870, ATAre_2_4G22950, ATAre_2_2G11420